AGORA2 Escherichia coli TT12B, a genome-scale metabolic model of Escherichia coli TT12B: subsystems with one or two reactions

Carbon fixation pathways in prokaryotes
- 3-hydroxypropanoyl-CoA(4-) <-> H2O + acryloyl-CoA(4-) in the cytosol. 3-Hydroxypropionyl-CoA hydro-lyase, encoded by BC50_RS02190 or BC50_RS09645.

Benzoate degradation
- CoA + 3-Oxoadipyl-CoA -> Acetyl-CoA + Succinyl-CoA in the cytosol. 3-oxoadipyl-CoA thiolase (EC 2.3.1.174), no gene assigned.

Aminobenzoate degradation
- 4-nitrophenyl phosphate(2-) + H2O -> H+ + phosphate + 4-Hydroxynitrobenzene, p-Nitrophenol in the cytosol. 4-Nitrophenyl phosphate phosphohydrolase (EC 3.1.3.1, 3.1.3.2, 3.1.3.41), encoded by BC50_RS21405.
- Benzamide + H2O -> benzoate + Ammonium in the cytosol. Acylamide aminohydrolase (EC 3.5.1.4), encoded by BC50_RS22225.

Beta-alanine metabolism
- 4-Aminobutanal + H2O + NAD+ -> 4-Aminobutanoate + 2 H+ + NADH in the cytosol. Aminobutyraldehyde Dehydrogenase (EC 1.2.1.-, 1.2.1.19, 1.2.1.3), encoded by BC50_RS14555.
- L-aspartate + H+ -> beta-alanine + CO2 in the cytosol. Aspartate 1-Decarboxylase (EC 4.1.1.11, 4.1.1.15), encoded by 1005555.3.402.peg.

Transport, extracellular
- Benzamide [extracellular space] <-> Benzamide [periplasm]. Benzamide diffusion extracellular to periplasm, no gene assigned.

Biosynthesis of siderophore group nonribosomal peptides
- H2O + Isochorismate -> 2,3-Dihydro-2,3-dihydroxybenzoate + Pyruvate in the cytosol. isochorismatase (EC 3.3.2.1), encoded by BC50_RS20430.
- 2,3-Dihydro-2,3-dihydroxybenzoate + NAD+ <-> 2,3-Dihydroxybenzoate + H+ + NADH in the cytosol. 2,3-dihydro-2,3-dihydroxybenzoate dehydrogenase (EC 1.3.1.28), encoded by BC50_RS20425.

Nucleotide sugar metabolism
- dTTP + D-Glucose 1-phosphate + H+ -> dTDP-glucose(2-) + Diphosphate in the cytosol. Glucose-1-Phosphate Thymidylyltransferase (EC 2.7.7.24), encoded by BC50_RS02485.
- dTDP-glucose(2-) -> dTDP-4-dehydro-6-deoxy-alpha-D-glucose(2-) + H2O in the cytosol. DTDPglucose 4, 6-Dehydratase (EC 4.2.1.46), encoded by BC50_RS02490.

Heparan sulfate degradation
- H2O + Lactulose -> D-Fructose + D-Galactose in the cytosol. B-galactosidase (Lactulose), encoded by 1005555.3.4005_12.peg or 1005555.3.673_12.peg.

tRNA Charging
- L-Glutamyl-tRNA(Glu) + H+ + NADPH -> L-Glutamate 1-semialdehyde + NADP+ + tRNA (Glu) in the cytosol. glutamyl-tRNA reductase (EC 1.2.1.70), encoded by BC50_RS15925.
- ATP + L-glutamate + tRNA (Glu) -> AMP + L-Glutamyl-tRNA(Glu) + Diphosphate in the cytosol. Glutamyl-tRNA synthetase (EC 6.1.1.17), encoded by BC50_RS09380.

Miscellaneous
- CO2 + H2O <-> H+ + Bicarbonate in the cytosol. Carboxylic Acid Dissociation (EC 4.2.1.1), encoded by BC50_RS21615 or BC50_RS22845.

Squalene and cholesterol synthesis
- Isopentenyl diphosphate <-> Dimethylallyl diphosphate in the cytosol. Isopentenyl-Diphosphate D-Isomerase (EC 5.3.3.2), encoded by BC50_RS07075.

Oxidative phosphorylation
- H2O + Diphosphate -> H+ + 2 phosphate in the cytosol. Inorganic Diphosphatase (EC 3.6.1.1), encoded by BC50_RS00265.

Lipoate metabolism
- ATP + Lipoate <-> lipoyl-AMP(1-) + Diphosphate in the cytosol. RE1944 (EC 2.3.1.65), encoded by BC50_RS30635.

Selenoamino acid metabolism
- ATP + H2O + Selenide -> AMP + phosphate + Selenophosphate in the cytosol. Selenophosphate Synthase (EC 2.7.9.3), encoded by BC50_RS12730.

Naphthalene degradation
- Naphthyl-2-methyl-succinic acid + Succinyl-CoA <-> Naphthyl-2-methyl-succinyl-CoA + Succinate in the cytosol. Acetyl-CoA:acetoacetyl-CoA transferase, alpha subunit (EC 2.8.3.8) (EC 2.8.3.-), encoded by BC50_RS13080 and BC50_RS13080.